One subsystem of Lactobacillus plantarum WCFS1 (Tjmoutinho/Lactobacillus), a genome-scale metabolic model of Lactiplantibacillus plantarum WCFS1: 10 reactions and 9 genes.
The model file names no subsystems; reactions are grouped by the subsystem or pathway that their identifiers have in BiGG, VMH, KEGG or MetaCyc, so a group may be only a fragment of its pathway.

- H2O + H+ + Creatinine <=> NH3 + N-Methylhydantoin in the cytosol. Creatinine iminohydrolase (EC 3.5.4.1, 3.5.4.21), encoded by 220668_._9_._peg_._1203.
- 2-Oxoglutarate + N-Acetylornithine <=> L-Glutamate + 2-Acetamido-5-oxopentanoate in the cytosol. N2-Acetyl-L-ornithine:2-oxoglutarate aminotransferase (EC 2.6.1.11), encoded by 220668_._9_._peg_._439.
- ATP + L-Glutamate <=> ADP + L-Glutamyl 5-phosphate in the cytosol. ATP:L-glutamate 5-phosphotransferase (EC 2.7.2.11), encoded by 220668_._9_._peg_._14.
- NADPH + H+ + L-Glutamyl 5-phosphate => NADP + Phosphate + L-Glutamate5-semialdehyde in the cytosol. L-glutamate-5-semialdehyde:NADP+ 5-oxidoreductase (phosphorylating) (EC 1.2.1.41), encoded by 220668_._9_._peg_._15.
- L-Glutamate5-semialdehyde => H2O + H+ + 1-Pyrroline-5-carboxylate in the cytosol. L-glutamate 5-semialdehyde dehydratase (spontaneous), no gene assigned.
- NADP + L-Proline <=> NADPH + 2 H+ + 1-Pyrroline-5-carboxylate in the cytosol. L-Proline:NADP+ 5-oxidoreductase (EC 1.5.1.2), encoded by 220668_._9_._peg_._465.
- NAD + L-Proline <=> NADH + 2 H+ + 1-Pyrroline-5-carboxylate in the cytosol. L-Proline:NAD+ 5-oxidoreductase (EC 1.5.1.2), encoded by 220668_._9_._peg_._465.
- H2O + NADP + 4-Aminobutanal => NADPH + 2 H+ + GABA in the cytosol. 4-Aminobutyraldehyde:NAD+ oxidoreductase (EC 1.2.1.3), encoded by 220668_._9_._peg_._38.
- H2O + NAD + 4-Aminobutanal => NADH + 2 H+ + GABA in the cytosol. 4-aminobutanal:NAD+ 1-oxidoreductase (EC 1.2.1.-, 1.2.1.19, 1.2.1.3), encoded by 220668_._9_._peg_._38 or (220668_._9_._peg_._1132 or 220668_._9_._peg_._2160).
- Ornithine + Carbamoylphosphate => Phosphate + H+ + Citrulline in the cytosol. Carbamoyl-phosphate:L-ornithine carbamoyltransferase (EC 2.1.3.3), encoded by 220668_._9_._peg_._440.

Genes: 220668_._9_._peg_._14, 220668_._9_._peg_._1203, 220668_._9_._peg_._439, 220668_._9_._peg_._465, 220668_._9_._peg_._38, 220668_._9_._peg_._1132, 220668_._9_._peg_._2160, 220668_._9_._peg_._15, 220668_._9_._peg_._440

Subsystem: Arginine and proline metabolism